One subsystem of S. cerevisiae genome-scale model (karinsasaki/metabolic-networks-modelling), a genome-scale metabolic model of Saccharomyces cerevisiae S288C: 18 reactions and 14 genes.

- L-serine_C3H7NO3 + palmitoyl-CoA_C37H66N7O17P3S → 3-dehydrosphinganine_C18H37NO2 + CO2_CO2 + coenzyme A_C21H36N7O16P3S in the cytosol. Serine palmitoyltransferase 2 (EC 2.3.1.50), encoded by LCB2 [YDR062W].
- 3-dehydrosphinganine_C18H37NO2 + NADPH_C21H30N7O17P3 → NADP(+)_C21H28N7O17P3 + sphinganine_C18H39NO2 in the cytosol. 3-ketodihydrosphingosine reductase TSC10 (EC 1.1.1.102), encoded by TSC10 [YBR265W].
- NADPH_C21H30N7O17P3 + oxygen + sphinganine_C18H39NO2 → NADP(+)_C21H28N7O17P3 + phytosphingosine_C18H39NO3 in the cytosol. Sphingolipid C4-hydroxylase SUR2 (EC 1.-.-.-), encoded by SUR2 [YDR297W].
- C260-CoA + phytosphingosine_C18H39NO3 → Ceramide-2 + coenzyme A_C21H36N7O16P3S in the cytosol. Ceramide synthase, no gene assigned.
- Ceramide-2 + NADPH_C21H30N7O17P3 + oxygen → Ceramide-3 + NADP(+)_C21H28N7O17P3 in the cytosol. Inositolphosphorylceramide-B C-26 hydroxylase (EC 1.-.-.-), encoded by SCS7 [YMR272C].
- 1-phosphatidyl-1D-myo-inositols_C11H17O13PR2 + Ceramide-3 → inositol-phosphoryl-ceramide in the cytosol. Aureobasidin A resistance protein, encoded by AUR1 [YKL004W].
- GDP-mannose_C16H25N5O16P2 + inositol-phosphoryl-ceramide → mannose-inositol-P-ceramide in the cytosol. Mannosyl phosphorylinositol ceramide synthase regulatory protein CSG2, encoded by CSG2 [YBR036C].
- 1-phosphatidyl-1D-myo-inositols_C11H17O13PR2 + mannose-inositol-P-ceramide → inositol-mannose-P-inositol-P-ceramide in the cytosol. Inositolphosphotransferase 1 (EC 2.-.-.-), encoded by IPT1 [YDR072C].
- GDP-mannose_C16H25N5O16P2 + inositol-phosphoryl-ceramide → mannose-inositol-P-ceramide in the cytosol. Mannosyl phosphorylinositol ceramide synthase SUR1 (EC 2.4.-.-), encoded by SUR1 [YPL057C].
- C240-CoA + phytosphingosine_C18H39NO3 → Ceramide-2 + coenzyme A_C21H36N7O16P3S in the cytosol. Ceramide synthase, no gene assigned.
- ATP_C10H16N5O13P3 + phytosphingosine_C18H39NO3 → ADP_C10H15N5O10P2 + phytosphingosine 1-phosphate_C18H40NO6P in the cytosol. Sphingoid long chain base kinase 4 (EC 2.7.1.91), encoded by LCB4 [YOR171C].
- ATP_C10H16N5O13P3 + phytosphingosine_C18H39NO3 → ADP_C10H15N5O10P2 + phytosphingosine 1-phosphate_C18H40NO6P in the cytosol. Sphingoid long chain base kinase 5 (EC 2.7.1.91), encoded by LCB5 [YLR260W].
- ATP_C10H16N5O13P3 + sphinganine_C18H39NO2 → ADP_C10H15N5O10P2 + sphinganine 1-phosphate_C18H40NO5P in the cytosol. Sphingoid long chain base kinase 4 (EC 2.7.1.91), encoded by LCB4 [YOR171C].
- sphinganine 1-phosphate_C18H40NO5P → phosphate_H3O4P + sphinganine_C18H39NO2 in the cytosol. Sphingosine-1-phosphate phosphatase 1 (EC 3.1.3.-), encoded by LCB3 [YJL134W].
- ATP_C10H16N5O13P3 + sphinganine_C18H39NO2 → ADP_C10H15N5O10P2 + sphinganine 1-phosphate_C18H40NO5P in the cytosol. Sphingoid long chain base kinase 5 (EC 2.7.1.91), encoded by LCB5 [YLR260W].
- sphinganine 1-phosphate_C18H40NO5P → phosphate_H3O4P + sphinganine_C18H39NO2 in the cytosol. Dihydrosphingosine 1-phosphate phosphatase (EC 3.1.3.-), encoded by YSR3 [YKR053C].
- sphinganine 1-phosphate_C18H40NO5P → C16 aldehydes + ethanolamine phosphate_C2H8NO4P in the cytosol. Sphingosine-1-phosphate lyase (EC 4.1.2.27), encoded by DPL1 [YDR294C].
- L-serine_C3H7NO3 + palmitoyl-CoA_C37H66N7O17P3S → 3-dehydrosphinganine_C18H37NO2 + CO2_CO2 + coenzyme A_C21H36N7O16P3S in the cytosol. Serine palmitoyltransferase 1 (EC 2.3.1.50), encoded by LCB1 [YMR296C].

Subsystem: Sphingoglycolipid metabolism